Model Exported from COBRA Toolbox (hongzhonglu/yeast_GEM_multi_omics_analysis): Pentose phosphate pathway
Organism: Saccharomyces cerevisiae S288C
15 reactions and 20 genes.

1. deoxyribokinase (r_0332)
   2-deoxy-D-ribose + ATP → 2-deoxy-D-ribose 5-phosphate + ADP + H+  (cytoplasm)
   Genes: RBK1 [YCR036W]

2. phosphoglucomutase (r_0888)
   D-glucose 6-phosphate ⇌ D-glucose 1-phosphate  (cytoplasm)
   Genes: PGM2 [YMR105C] or PGM1 [YKL127W]

3. phosphopentomutase (r_0907)
   alpha-D-ribose 1-phosphate(2-) ⇌ ribose-5-phosphate  (cytoplasm)
   Genes: PGM1 [YKL127W] or PGM2 [YMR105C] or PRM15 [YMR278W]

4. phosphoribosylpyrophosphate synthetase (r_0916)
   ATP + ribose-5-phosphate → AMP + H+ + PRPP  (cytoplasm)
   Genes: (PRS1 [YKL181W] and PRS2 [YER099C]) or (PRS1 [YKL181W] and PRS3 [YHL011C]) or (PRS1 [YKL181W] and PRS4 [YBL068W]) or (PRS2 [YER099C] and PRS5 [YOL061W]) or (PRS4 [YBL068W] and PRS5 [YOL061W])

5. ribose-5-phosphate isomerase (r_0982)
   D-ribulose 5-phosphate ⇌ ribose-5-phosphate  (cytoplasm)
   Genes: RKI1 [YOR095C]

6. transketolase 1 (r_1049)
   D-xylulose 5-phosphate + ribose-5-phosphate ⇌ glyceraldehyde 3-phosphate + sedoheptulose 7-phosphate  (cytoplasm)
   Genes: TKL2 [YBR117C] or TKL1 [YPR074C]

7. transaldolase (r_1048)
   glyceraldehyde 3-phosphate + sedoheptulose 7-phosphate ⇌ D-erythrose 4-phosphate + D-fructose 6-phosphate  (cytoplasm)
   Genes: NQM1 [YGR043C] or TAL1 [YLR354C]

8. transketolase 2 (r_1050)
   D-erythrose 4-phosphate + D-xylulose 5-phosphate ⇌ D-fructose 6-phosphate + glyceraldehyde 3-phosphate  (cytoplasm)
   Genes: TKL2 [YBR117C] or TKL1 [YPR074C]

9. ribokinase (r_0969)
   ATP + D-ribose → ADP + H+ + ribose-5-phosphate  (cytoplasm)
   Genes: RBK1 [YCR036W]
   Note: KEGG ID curated (PR #220)

10. D-Gluconate:NADP+ 5-oxidoreductase (r_4384)
   H+ + NADPH + 5-dehydro-D-gluconate → NADP(+) + D-gluconate  (cytoplasm)

11. glucose 6-phosphate dehydrogenase (r_0466)
   D-glucose 6-phosphate + NADP(+) → 6-O-phosphono-D-glucono-1,5-lactone + H+ + NADPH  (cytoplasm)
   Genes: ZWF1 [YNL241C]

12. 6-phosphogluconolactonase (r_0091)
   6-O-phosphono-D-glucono-1,5-lactone + H2O → 6-phospho-D-gluconate + H+  (cytoplasm)
   Genes: SOL4 [YGR248W] or SOL3 [YHR163W]

13. phosphogluconate dehydrogenase (r_0889)
   6-phospho-D-gluconate + NADP(+) → CO2 + D-ribulose 5-phosphate + NADPH  (cytoplasm)
   Genes: GND2 [YGR256W] or GND1 [YHR183W]

14. ribulose 5-phosphate 3-epimerase (r_0984)
   D-ribulose 5-phosphate ⇌ D-xylulose 5-phosphate  (cytoplasm)
   Genes: RPE1 [YJL121C]

15. 6-phosphogluconate phosphatase (r_4567)
   6-phospho-D-gluconate + H2O → phosphate + D-gluconate  (cytoplasm)
   Note: metabolites observed in metabolomics data (PR #156) | model.S(610,3928) curated (PR #222)

Genes: SOL4, SOL3, RBK1, ZWF1, PGM2, PGM1, GND2, GND1, PRM15, PRS1, PRS2, PRS3, PRS4, PRS5, RKI1, RPE1, NQM1, TAL1, TKL2, TKL1